Cardiolipin Biosynthesis CL(14:0/18:3(6Z,9Z,12Z)/18:3(6Z,9Z,12Z)/20:3(5Z,8Z,11Z)) (SMP0083238, PW084256)

Organism: Caenorhabditis elegans
Category: Metabolite Pathway / Metabolic

Summary:
Cardiolipin (CL) is an important component of the inner mitochondrial membrane where it constitutes about 20% of the total lipid composition. It is essential for the optimal function of numerous enzymes that are involved in mitochondrial energy metabolism (Wikipedia). Cardiolipin biosynthesis occurs mainly in the mitochondria, but there also exists an alternative synthesis route for CDP-diacylglycerol that takes place in the endoplasmic reticulum. This second route may supplement this pathway. All membrane-localized enzymes are coloured dark green in the image. First, dihydroxyacetone phosphate (or glycerone phosphate) from glycolysis is used by the cytosolic enzyme glycerol-3-phosphate dehydrogenase [NAD(+)] to synthesize sn-glycerol 3-phosphate. Second, the mitochondrial outer membrane enzyme glycerol-3-phosphate acyltransferase esterifies an acyl-group to the sn-1 position of sn-glycerol 3-phosphate to form 1-acyl-sn-glycerol 3-phosphate (lysophosphatidic acid or LPA). Third, the enzyme 1-acyl-sn-glycerol-3-phosphate acyltransferase converts LPA into phosphatidic acid (PA or 1,2-diacyl-sn-glycerol 3-phosphate) by esterifying an acyl-group to the sn-2 position of the glycerol backbone. PA is then transferred to the inner mitochondrial membrane to continue cardiolipin synthesis. Fourth, magnesium-dependent phosphatidate cytidylyltransferase catalyzes the conversion of PA into CDP-diacylglycerol. Fifth, CDP-diacylglycerol--glycerol-3-phosphate 3-phosphatidyltransferase synthesizes phosphatidylglycerophosphate (PGP). Sixth, phosphatidylglycerophosphatase and protein-tyrosine phosphatase dephosphorylates PGP to form phosphatidylglycerol (PG). Last, cardiolipin synthase catalyzes the synthesis of cardiolipin by transferring a phosphatidyl group from a second CDP-diacylglycerol to PG.

Proteins:
Probable glycerol-3-phosphate dehydrogenase 2 (gpdh-2, P34517); Probable cardiolipin synthase (CMP-forming) (crls-1, O01916); Uncharacterized protein (F13D11.3, Q19388); CDP-diacylglycerol--glycerol-3-phosphate 3-phosphatidyltransferase (pgs-1, Q9BL79); Phosphatidate cytidylyltransferase (cdgs-1, P53439); Putative 1-acyl-sn-glycerol-3-phosphate acyltransferase acl-1 (acl-1, Q93841); Probable glycerol-3-phosphate acyltransferase, mitochondrial (acl-6, Q22949)

Metabolites:
CDP-DG(14:0/18:3(6Z,9Z,12Z)); CDP-DG(18:3(6Z,9Z,12Z)/20:3(5Z,8Z,11Z)); CL(14:0/18:3(6Z,9Z,12Z)/18:3(6Z,9Z,12Z)/20:3(5Z,8Z,11Z)); Coenzyme A; Cytidine monophosphate; Cytidine triphosphate; Dihydroxyacetone phosphate; Glycerol 3-phosphate; Hydrogen Ion; LPA(14:0/0:0); NAD; NADH; PA(14:0/18:3(6Z,9Z,12Z)); PG(14:0/18:3(6Z,9Z,12Z)); PGP(14:0/18:3(6Z,9Z,12Z)); Phosphate; Pyrophosphate; Tetradecanoyl-CoA; Water; gamma-Linolenoyl-CoA

Reactions and transport:
1. NADH + Dihydroxyacetone phosphate + Hydrogen Ion => NAD + Glycerol 3-phosphate; enzyme: Glycerol-3-phosphate dehydrogenase [NAD(+)], cytoplasmic (gpdh-2)
2. Tetradecanoyl-CoA + Glycerol 3-phosphate => Coenzyme A + LPA(14:0/0:0); enzyme: Probable glycerol-3-phosphate acyltransferase, mitochondrial (acl-6)
3. LPA(14:0/0:0) + gamma-Linolenoyl-CoA => Coenzyme A + PA(14:0/18:3(6Z,9Z,12Z)); enzyme: Putative 1-acyl-sn-glycerol-3-phosphate acyltransferase acl-1 (acl-1)
4. Transport: PA(14:0/18:3(6Z,9Z,12Z)) [Mitochondrial Outer Membrane] => PA(14:0/18:3(6Z,9Z,12Z)) [Mitochondrial Inner Membrane]
5. Cytidine triphosphate + PA(14:0/18:3(6Z,9Z,12Z)) => CDP-DG(14:0/18:3(6Z,9Z,12Z)) + Pyrophosphate; enzyme: Phosphatidate cytidylyltransferase (cdgs-1); EC 2.7.7.41
6. CDP-DG(14:0/18:3(6Z,9Z,12Z)) + Glycerol 3-phosphate => Cytidine monophosphate + PGP(14:0/18:3(6Z,9Z,12Z)); enzyme: CDP-diacylglycerol--glycerol-3-phosphate 3-phosphatidyltransferase (pgs-1); EC 2.7.8.5
7. PGP(14:0/18:3(6Z,9Z,12Z)) + Water => PG(14:0/18:3(6Z,9Z,12Z)) + Phosphate; enzyme: Uncharacterized protein (F13D11.3)
8. CDP-DG(18:3(6Z,9Z,12Z)/20:3(5Z,8Z,11Z)) + PG(14:0/18:3(6Z,9Z,12Z)) => Cytidine monophosphate + CL(14:0/18:3(6Z,9Z,12Z)/18:3(6Z,9Z,12Z)/20:3(5Z,8Z,11Z)); enzyme: Probable cardiolipin synthase (CMP-forming) (crls-1)

Linked pathways:
Glycolysis via Dihydroxyacetone phosphate

References:
PMID 22409430, PMID 28978773, PMID 26121959, PMID 7906398, PMID 9851916, PMID 24449268